One subsystem of SRR9206489.asm1 (Gibbons-Lab/2021_microbiome_course_data), a genome-scale metabolic model of an organism or community that the file does not name: 27 reactions and 19 genes.
The model file names no subsystems; reactions are grouped by the subsystem or pathway that their identifiers have in BiGG, VMH, KEGG or MetaCyc, so a group may be only a fragment of its pathway.

reaction | equation | compartment | EC | gene rule | PMID
Acireductone dioxygenase | 1,2-Dihydroxy-5-(methylthio)pent-1-en-3-one + O2 → 4-Methylthio-2-oxobutanoate + Formate + H+ | cytosol | 1.13.11.54 | - | -
Methionine transaminase | 4-Methylthio-2-oxobutanoate + L-Glutamate ⇌ 2-Oxoglutarate + H+ + L-Methionine | cytosol | 2.6.1.5, 2.6.1.57 | k141_47_101 or k141_60_11 | -
Methionine adenosyltransferase | ATP + H2O + L-Methionine → S-Adenosyl-L-methionine + Phosphate + Diphosphate | cytosol | 2.5.1.6 | k141_30_50 | -
Cytosine 5 methyltransferase | S-Adenosyl-L-methionine + Cytosine ⇌ 5-Methylcytosine + S-Adenosyl-L-homocysteine + H+ | cytosol | 2.1.1.37 | - | -
S-adenosylhomocysteine nucleosidase | S-Adenosyl-L-homocysteine + H2O → Adenine + S-Ribosyl-L-homocysteine | cytosol | 3.2.2.9 | k141_78_11 | -
Adenosylhomocysteinase | S-Adenosyl-L-homocysteine + H2O ⇌ Adenosine + L-Homocysteine | cytosol | 3.3.1.1 | k141_84_38 | -
Cystathionine beta synthase | L-Homocysteine + L-Serine → L-Cystathionine + H2O | cytosol | 4.2.1.22 | k141_13_7 or k141_28_49 | -
Cystathionine g lyase | L-Cystathionine + H2O → 2-Oxobutanoate + L-Cysteine + Ammonium | cytosol | 4.4.1.1 | k141_38_3 or k141_63_29 | -
Metb1 (rev) | O Acetyl L homoserine + L-Cysteine ⇌ Acetate + L-Cystathionine + H+ | cytosol | 2.5.1.48 | k141_38_3 | -
HCYSS2 | Acetate + H+ + L-Homocysteine + Sulfite + Oxidized thioredoxin → O Acetyl L homoserine + Reduced thioredoxin + Thiosulfate | cytosol | - | k141_38_3 | -
O acetylhomoserine  thiol  lyase | O Acetyl L homoserine + Methanethiol → Acetate + H+ + L-Methionine | cytosol | 2.5.1.49 | k141_38_3 or (k141_28_49 and k141_63_29) | -
Methionine g lyase | H2O + L-Methionine → 2-Oxobutanoate + Methanethiol + Ammonium | cytosol | 4.4.1.11 | k141_38_3 | -
Methionine oxidation (spontaneous) | Hydrogen peroxide + L-Methionine → H2O + L-Methionine Sulfoxide | cytosol | - | none (spontaneous) | -
L-methionine-S-oxide reductase | L-Methionine Sulfoxide + Reduced thioredoxin → H2O + L-Methionine + Oxidized thioredoxin | cytosol | 1.8.4.13, 1.8.4.14 | k141_38_110 or k141_95_13 or (k141_28_7 and k141_38_110) or (k141_28_7 and k141_72_45) or (k141_38_110 and k141_95_13) or (k141_72_45 and k141_95_13) | -
Methionine oxidation 2 (spontaneous) | Hydrogen peroxide + L-Methionine → H2O + L-methionine-R-sulfoxide | cytosol | - | none (spontaneous) | -
L-methionine-R-sulfoxide reductase | L-methionine-R-sulfoxide + Reduced thioredoxin → H2O + L-Methionine + Oxidized thioredoxin | cytosol | 1.8.4.14 | k141_38_110 or k141_95_13 or (k141_28_7 and k141_38_110) or (k141_28_7 and k141_72_45) or (k141_38_110 and k141_95_13) or (k141_72_45 and k141_95_13) | -
MS_1 | L-Homocysteine + 5 Methyltetrahydropteroyltri L glutamate C25H36N8O12 ⇌ Tetrahydropteroyltri L glutamate C24H34N8O12 + L-Methionine | cytosol | - | k141_53_70 | -
O acetylhomoserine  thiol  lyase | O Acetyl L homoserine + Hydrogen sulfide → Acetate + H+ + L-Homocysteine | cytosol | 2.5.1.49 | k141_38_3 or k141_63_29 | -
Homocysteine S-methyltransferase | S-Adenosyl-L-methionine + L-Homocysteine → S-Adenosyl-L-homocysteine + H+ + L-Methionine | cytosol | 2.1.1.10 | k141_72_85 or k141_78_17 | -
Methionine synthase | 5-Methyltetrahydrofolate + L-Homocysteine → H+ + L-Methionine + 5,6,7,8-Tetrahydrofolate | cytosol | 2.1.1.13 | k141_72_85 | -
O succinylhomoserine lyase  H2S | Hydrogen sulfide + O-Succinyl-L-homoserine ⇌ L-Homocysteine + Succinate + H+ | cytosol | 2.5.1.-, 2.5.1.48 | k141_38_3 or k141_63_29 | -
O-succinylhomoserine lyase (H2S) | Hydrogen sulfide + O-Succinyl-L-homoserine ⇌ H+ + L-Homocysteine + Succinate | cytosol | 2.5.1.-, 2.5.1.48 | k141_38_3 | -
Cystathionine b-lyase | L-Cystathionine + H2O → L-Homocysteine + Ammonium + Pyruvate | cytosol | 4.4.1.8 | k141_123_81 or k141_38_3 or k141_57_112 | -
O-succinylhomoserine lyase (L-cysteine) | L-Cysteine + O-Succinyl-L-homoserine → L-Cystathionine + H+ + Succinate | cytosol | 2.5.1.48 | k141_38_3 or k141_63_29 | -
Homoserine O trans acetylase | Acetyl-CoA + L-Homoserine → O Acetyl L homoserine + CoA | cytosol | 2.3.1.31 | k141_38_3 or k141_60_13 | -
Homoserine O-succinyltransferase | L-Homoserine + Succinyl-CoA → CoA + O-Succinyl-L-homoserine | cytosol | 2.3.1.46 | k141_60_13 | -
O succinylhomoserine lyase  elimination   reversible | H2O + O-Succinyl-L-homoserine → 2-Oxobutanoate + H+ + Ammonium + Succinate | cytosol | 2.5.1.48, 4.2.99.9 | k141_38_3 or k141_63_29 | -

Genes: k141_78_11, k141_84_38, k141_38_3, k141_28_49, k141_63_29, k141_47_101, k141_60_11, k141_123_81, k141_57_112, k141_13_7, k141_72_85, k141_78_17, k141_60_13, k141_30_50, k141_38_110, k141_95_13, k141_28_7, k141_72_45, k141_53_70

Subsystem: Methionine Metabolism